Ubiquinone and other terpenoid-quinone biosynthesis in Escherichia coli O26 H11 str CVM9942
Subsystem of AGORA2 Escherichia coli O26 H11 str CVM9942, a genome-scale metabolic model of Escherichia coli O26 H11 str CVM9942, version 2.01. It holds 28 reactions and 17 genes.

reaction | equation | compartment | EC | gene rule | PMID
oxidoreductase | 2-Octaprenyl-3-methyl-6-methoxy-1,4-benzoquinone + Nicotinamide adenine dinucleotide phosphate - reduced + O2 → Water + Nicotinamide adenine dinucleotide phosphate + 2-Octaprenyl-3-methyl-5-hydroxy-6-methoxy-1,4-benzoquinone | cytosol | 1.14.13.- | 1165949.3.2891_16.peg | -
3-demethylubiquinone-9 3-o-methyltransferase | S-Adenosyl-L-methionine + 2-Octaprenyl-3-methyl-5-hydroxy-6-methoxy-1,4-benzoquinone ⇌ S-Adenosyl-L-homocysteine + Ubiquinone-8 | cytosol | 2.1.1.64 | 1165949.3.5351_11.peg or 1165949.3.5351_11.peg | -
S-adenosylmethione,2-demthylmenaquinone methyltransferase (menaquinone 7) | S-Adenosyl-L-homocysteine + Menaquinol 7 + Nicotinamide adenine dinucleotide phosphate → 2-Demethylmenaquinone 7 + S-Adenosyl-L-methionine + Nicotinamide adenine dinucleotide phosphate - reduced | cytosol | - | - | -
1,4-dihydroxy-2-naphthoate polyprenyltransferase | 2-Demethylmenaquinone 7 + Carbon dioxide + Nicotinamide adenine dinucleotide - reduced + Diphosphate → 1,4-Dihydroxy-2-naphthoate + all-trans-Heptaprenyl diphosphate + Nicotinamide adenine dinucleotide | cytosol | 2.5.1.74 | - | -
1,4-dihydroxy-2-naphthoate octaprenyltransferase | 1,4-Dihydroxy-2-naphthoate + all-trans-Octaprenyl diphosphate → 2-Demethylmenaquinone 8 + Carbon dioxide + proton + Diphosphate | cytosol | - | 1165949.3.3075.peg | -
S-adenosylmethione:2-demthylmenaquinone methyltransferase (menaquinone 8) | 2-Demethylmenaquinone 8 + S-Adenosyl-L-methionine ⇌ S-Adenosyl-L-homocysteine + proton + Menaquinone 8 | cytosol | - | 1165949.3.3491.peg | -
1,4-dihydroxy-2-naphthoate octaprenyltransferase | 1,4-Dihydroxy-2-naphthoate + proton + all-trans-Octaprenyl diphosphate → 2-Demethylmenaquinol 8 + Carbon dioxide + Diphosphate | cytosol | 2.5.1.74 | - | -
S-adenosylmethione:2-demthylmenaquinole methyltransferase (menaquinone 8) | 2-Demethylmenaquinol 8 + S-Adenosyl-L-methionine → S-Adenosyl-L-homocysteine + proton + Menaquinol 8 | cytosol | 2.1.1.163 | - | -
3-Dimethylubiquinonol 3-methyltransferase | 2-Octaprenyl-3-methyl-5-hydroxy-6-methoxy-1,4-benzoquinol + S-Adenosyl-L-methionine → S-Adenosyl-L-homocysteine + proton + Ubiquinol-8 | cytosol | 2.1.1.64 | - | -
2-octaprenyl-6-hydroxyphenol methylase | 2-Octaprenyl-6-hydroxyphenol + S-Adenosyl-L-methionine → 2-Octaprenyl-6-methoxyphenol + S-Adenosyl-L-homocysteine + proton | cytosol | 2.1.1.222, 2.1.1.64 | 1165949.3.5351_11.peg or 1165949.3.5351_11.peg | -
2-octaprenyl-6-methoxyphenol hydroxylase | 2-Octaprenyl-6-methoxyphenol + O2 → 2-Octaprenyl-6-methoxy-1,4-benzoquinone + Water | cytosol | 1.14.13.- | 1165949.3.395.peg | -
2-octaprenyl-6-methoxyphenol hydroxylase (anaerobic) | 2-Octaprenyl-6-methoxyphenol + 2 ATP + 3 Water + Nicotinamide adenine dinucleotide → 2-Octaprenyl-6-methoxy-1,4-benzoquinol + 2 ADP + 3 proton + Nicotinamide adenine dinucleotide - reduced + 2 hydrogenphosphate | cytosol | 1.14.13.- | - | -
2-Octaprenyl-6-methoxy-benzoquinol methylase | 2-Octaprenyl-6-methoxy-1,4-benzoquinol + S-Adenosyl-L-methionine → 2-Octaprenyl-3-methyl-6-methoxy- 1,4-benzoquinol + S-Adenosyl-L-homocysteine + proton | cytosol | 2.1.1.201 | - | -
2-Octaprenyl-3-methyl-6-methoxy-1,4-benzoquinol hydroxylase (anaerobic) | 2-Octaprenyl-3-methyl-6-methoxy- 1,4-benzoquinol + 2 ATP + 3 Water + Nicotinamide adenine dinucleotide → 2-Octaprenyl-3-methyl-5-hydroxy-6-methoxy-1,4-benzoquinol + 2 ADP + 3 proton + Nicotinamide adenine dinucleotide - reduced + 2 hydrogenphosphate | cytosol | 1.14.13.- | - | -
Chorismate pyruvate lyase | chorismate → 4-hydroxybenzoate + Pyruvate | cytosol | 4.1.3.40 | 1165949.3.1418_1.peg | -
Hydroxybenzoate octaprenyltransferase | 4-hydroxybenzoate + all-trans-Octaprenyl diphosphate → 3-Octaprenyl-4-hydroxybenzoate + Diphosphate | cytosol | 2.5.1.39 | 1165949.3.1419_4.peg | -
Octaprenyl-hydroxybenzoate decarboxylase | 3-Octaprenyl-4-hydroxybenzoate + proton → 2-Octaprenylphenol + Carbon dioxide | cytosol | 4.1.1.- | 1165949.3.3499_6.peg | -
R04987 | 2-Octaprenylphenol + proton + Nicotinamide adenine dinucleotide phosphate - reduced + O2 → 2-Octaprenyl-6-hydroxyphenol + Water + Nicotinamide adenine dinucleotide phosphate | cytosol | 1.14.13.- | 1165949.3.394.peg | -
2-Octaprenylphenol hydroxylase (anaerobic) | 2-Octaprenylphenol + 2 ATP + 3 Water + Nicotinamide adenine dinucleotide → 2-Octaprenyl-6-hydroxyphenol + 2 ADP + 3 proton + Nicotinamide adenine dinucleotide - reduced + 2 hydrogenphosphate | cytosol | - | - | -
2 succinyl 6 hydroxy 2 4 cyclohexadiene 1 carboxylate synthase | 2-Oxoglutarate + proton + Isochorismate ⇌ 2-Succinyl-6-hydroxy-2,4-cyclohexadiene-1-carboxylate + Carbon dioxide + Pyruvate | cytosol | 4.2.99.20, 2.2.1.9 | - | -
O-succinylbenzoate-CoA synthase | 2-Succinyl-6-hydroxy-2,4-cyclohexadiene-1-carboxylate → Water + o-Succinylbenzoate | cytosol | 4.2.1.- | 1165949.3.2402.peg | -
o-succinylbenzoate-CoA ligase | ATP + Coenzyme A + o-Succinylbenzoate → AMP + Diphosphate + O-Succinylbenzoyl-CoA | cytosol | 6.2.1.26 | 1165949.3.2403.peg | -
1,4-dihydroxy-2-naphthoyl-CoA synthase | proton + O-Succinylbenzoyl-CoA → 1,4-Dihydroxy-2-naphthoyl-CoA + Water | cytosol | - | BC14_RS12725 | -
1,4-dihydroxy-2-naphthoyl-CoA hydrolase | 1,4-Dihydroxy-2-naphthoyl-CoA + Water → Coenzyme A + 1,4-Dihydroxy-2-naphthoate + proton | cytosol | - | 1165949.3.2845.peg | -
naphthoate synthase | O-Succinylbenzoyl-CoA → Coenzyme A + 1,4-Dihydroxy-2-naphthoate | cytosol | 4.1.3.36 | 1165949.3.2401.peg | -
isochorismate synthase | chorismate ⇌ Isochorismate | cytosol | 5.4.99.6 | 1165949.3.2398.peg | -
2-succinyl-5-enolpyruvyl-6-hydroxy-3-cyclohexene-1-carboxylic-acid synthase | 2-Oxoglutarate + proton + Isochorismate → 2-Succinyl-5-enolpyruvyl-6-hydroxy-3-cyclohexene-1-carboxylate + Carbon dioxide | cytosol | 2.2.1.9 | 1165949.3.2399.peg | -
2-succinyl-6-hydroxy-2,4-cyclohexadiene-1-carboxylate synthase | 2-Succinyl-5-enolpyruvyl-6-hydroxy-3-cyclohexene-1-carboxylate → 2-Succinyl-6-hydroxy-2,4-cyclohexadiene-1-carboxylate + Pyruvate | cytosol | 4.2.99.20 | 1165949.3.2400.peg | -

Genes: 1165949.3.2891_16.peg, 1165949.3.395.peg, 1165949.3.3491.peg, 1165949.3.1418_1.peg, 1165949.3.3075.peg, BC14_RS12725, 1165949.3.5351_11.peg, 1165949.3.1419_4.peg, 1165949.3.2398.peg, 1165949.3.2845.peg, 1165949.3.394.peg, 1165949.3.2401.peg, 1165949.3.3499_6.peg, 1165949.3.2399.peg, 1165949.3.2400.peg, 1165949.3.2403.peg, 1165949.3.2402.peg